TCA cycle I (prokaryotic) in Thalassiosira pseudonana
Subsystem of 16bestgem Thalassiosira pseudonana, a genome-scale metabolic model of Thalassiosira pseudonana. It holds 7 reactions and 24 genes.

1. fumarate hydratase (FUMHYDR-RXN)
   (S)-malate <-> fumarate + H2O  (cytosol)
   Genes: (THAPSDRAFT_22464) or (THAPSDRAFT_31993) or (THAPSDRAFT_14942) or (THAPSDRAFT_24123)

2. succinate dehydrogenase flavoprotein subunit (RXN-14971)
   an electron-transfer quinone + succinate <-> an electron-transfer quinol + fumarate  (cytosol)
   Genes: (THAPSDRAFT_270145) or (THAPSDRAFT_42475) or (THAPSDRAFT_9849) or (THAPSDRAFT_32945) or (THAPSDRAFT_269017)

3. IDH (ambiguous) (ISOCITDEH-RXN)
   D-threo-isocitrate + NADP+ <-> 2-oxoglutarate + CO2 + NADPH  (cytosol)
   Genes: (THAPSDRAFT_21640) or (THAPSDRAFT_1456)

4. 2-oxoglutarate dehydrogenase complex (2OXOGLUTARATEDEH-RXN)
   2-oxoglutarate + coenzyme A + NAD+ -> succinyl-CoA + CO2 + NADH  (cytosol)
   Genes: (THAPSDRAFT_269718) or (THAPSDRAFT_36971) or (THAPSDRAFT_24399) or (THAPSDRAFT_36716)

5. Succinate:CoA ligase (ADP-forming) (SUCCCOASYN-RXN)
   succinate + coenzyme A + ATP <-> succinyl-CoA + ADP + phosphate  (cytosol)
   Genes: (THAPSDRAFT_31362) or (THAPSDRAFT_411)

6. cytosolic malate dehydrogenase (MALATE-DEH-RXN)
   (S)-malate + NAD+ <-> oxaloacetate + NADH + H+  (cytosol)
   Genes: (THAPS_41425) or (THAPS_6835) or (THAPSDRAFT_19541) or (THAPSDRAFT_20726) or (THAPSDRAFT_25953)

7. precursor of synthase (CITSYN-RXN)
   acetyl-CoA + H2O + oxaloacetate -> citrate + coenzyme A + H+  (cytosol)
   Genes: (THAPSDRAFT_22362) or (THAPSDRAFT_11411)